# Biosynthesis of amino acids - Vreelandella neptunia ATCC BAA-805
KEGG pathway hnp01230
Organism: Vreelandella neptunia ATCC BAA-805 (Prokaryotes > Bacteria > other Gammaproteobacteria > Vreelandella)
Genes are placed on KEGG's reference pathway by orthology. The organism may not use every step.
Class: Pathway map

This map presents a modular architecture of the biosynthesis pathways of twenty amino acids, which may be viewed as consisting of the core part and its extensions. The core part is the KEGG module for conversion of three-carbon compounds from glyceraldehyde-3P to pyruvate, together with the pathways around serine and glycine. This KEGG module is the most conserved one in the KEGG MODULE database and is found in almost all the completely sequenced genomes. The extensions are the pathways containing the reaction modules RM001, RM033, RM032, and RM002 for biosynthesis of branched-chain amino acids (left) and basic amino acids (bottom), and the pathways for biosynthesis of histidine and aromatic amino acids (top right). It is interesting to note that the so-called essential amino acids that cannot be synthesized in human and other organisms generally appear in these extensions. Furthermore, the bottom extension of basic amino acids appears to be most divergent containing multiple pathways for lysine biosynthesis and multiple gene sets for arginine biosynthesis.

[Valine/isoleucine biosynthesis, pyruvate => valine / 2-oxobutanoate => isoleucine (module M00019, complete in this genome)]
1. Pyruvate => (S)-2-Acetolactate. (S)-2-Acetolactate + CO2 <=> 2 Pyruvate (R00226, EC 2.2.1.6). Catalysed by acetolactate synthase I/II/III large subunit: SR894_04315, SR894_17180, SR894_17760, SR894_19710; acetolactate synthase I/III small subunit: ilvN (SR894_17175).
2. (S)-2-Acetolactate <=> 3-Hydroxy-3-methyl-2-oxobutanoic acid (R05071, EC 1.1.1.86). Catalysed by ketol-acid reductoisomerase: ilvC (SR894_15760).
3. 3-Hydroxy-3-methyl-2-oxobutanoic acid => (R)-2,3-Dihydroxy-3-methylbutanoate. (R)-2,3-Dihydroxy-3-methylbutanoate + NADP+ <=> 3-Hydroxy-3-methyl-2-oxobutanoic acid + NADPH + H+ (R04440, EC 1.1.1.86). Catalysed by ketol-acid reductoisomerase: ilvC.
* Alternative to steps 2-3: (S)-2-Acetolactate => (R)-2,3-Dihydroxy-3-methylbutanoate. (R)-2,3-Dihydroxy-3-methylbutanoate + NADP+ <=> (S)-2-Acetolactate + NADPH + H+ (R04439, EC 1.1.1.86). Catalysed by ketol-acid reductoisomerase: ilvC.
4. (R)-2,3-Dihydroxy-3-methylbutanoate => 3-Methyl-2-oxobutanoic acid. (R)-2,3-Dihydroxy-3-methylbutanoate <=> 3-Methyl-2-oxobutanoic acid + H2O (R04441, EC 4.2.1.9). Catalysed by dihydroxy-acid dehydratase: ilvD (SR894_06300), ilvD (SR894_13475).
5. 3-Methyl-2-oxobutanoic acid <=> L-Valine. L-Valine + 2-Oxoglutarate <=> 3-Methyl-2-oxobutanoic acid + L-Glutamate (R01214, EC 2.6.1.42). Catalysed by branched-chain amino acid aminotransferase: SR894_02295, SR894_02800.
6. New starting compound: 2-Oxobutanoate => (S)-2-Aceto-2-hydroxybutanoate. Pyruvate + 2-Oxobutanoate <=> (S)-2-Aceto-2-hydroxybutanoate + CO2 (R08648, EC 2.2.1.6). Catalysed by acetolactate synthase I/II/III large subunit: SR894_04315, SR894_17180, SR894_17760, SR894_19710; acetolactate synthase I/III small subunit: ilvN.
7. (S)-2-Aceto-2-hydroxybutanoate <=> (R)-3-Hydroxy-3-methyl-2-oxopentanoate (R05069, EC 1.1.1.86). Catalysed by ketol-acid reductoisomerase: ilvC.
8. (R)-3-Hydroxy-3-methyl-2-oxopentanoate => (R)-2,3-Dihydroxy-3-methylpentanoate. (R)-2,3-Dihydroxy-3-methylpentanoate + NADP+ <=> (R)-3-Hydroxy-3-methyl-2-oxopentanoate + NADPH + H+ (R05068, EC 1.1.1.86). Catalysed by ketol-acid reductoisomerase: ilvC.
9. (R)-2,3-Dihydroxy-3-methylpentanoate => (S)-3-Methyl-2-oxopentanoic acid. (R)-2,3-Dihydroxy-3-methylpentanoate <=> (S)-3-Methyl-2-oxopentanoic acid + H2O (R05070, EC 4.2.1.9). Catalysed by dihydroxy-acid dehydratase: ilvD.
10. (S)-3-Methyl-2-oxopentanoic acid <=> L-Isoleucine. L-Isoleucine + 2-Oxoglutarate <=> (S)-3-Methyl-2-oxopentanoic acid + L-Glutamate (R02199, EC 2.6.1.42). Catalysed by branched-chain amino acid aminotransferase: SR894_02295, SR894_02800.

[Lysine biosynthesis, succinyl-DAP pathway, aspartate => lysine (module M00016, complete in this genome)]
1. L-Aspartate => 4-Phospho-L-aspartate. ATP + L-Aspartate <=> ADP + 4-Phospho-L-aspartate (R00480, EC 2.7.2.4). Catalysed by aspartate kinase: SR894_03095.
2. 4-Phospho-L-aspartate => L-Aspartate 4-semialdehyde. L-Aspartate 4-semialdehyde + Orthophosphate + NADP+ <=> 4-Phospho-L-aspartate + NADPH + H+ (R02291, EC 1.2.1.11). Catalysed by aspartate-semialdehyde dehydrogenase: asd (SR894_09085).
3. L-Aspartate 4-semialdehyde => (2S,4S)-4-Hydroxy-2,3,4,5-tetrahydrodipicolinate. L-Aspartate 4-semialdehyde + Pyruvate <=> (2S,4S)-4-Hydroxy-2,3,4,5-tetrahydrodipicolinate + H2O (R10147, EC 4.3.3.7). Catalysed by 4-hydroxy-tetrahydrodipicolinate synthase: SR894_13750, dapA (SR894_16040).
4. (2S,4S)-4-Hydroxy-2,3,4,5-tetrahydrodipicolinate => 2,3,4,5-Tetrahydrodipicolinate. 2,3,4,5-Tetrahydrodipicolinate + NAD+ + H2O <=> (2S,4S)-4-Hydroxy-2,3,4,5-tetrahydrodipicolinate + NADH + H+ (R04198, EC 1.17.1.8). Catalysed by 4-hydroxy-tetrahydrodipicolinate reductase: dapB (SR894_01395). Alternatively: 2,3,4,5-Tetrahydrodipicolinate + NADP+ + H2O <=> (2S,4S)-4-Hydroxy-2,3,4,5-tetrahydrodipicolinate + NADPH + H+ (R04199, EC 1.17.1.8). Catalysed by 4-hydroxy-tetrahydrodipicolinate reductase: dapB.
5. 2,3,4,5-Tetrahydrodipicolinate => N-Succinyl-2-L-amino-6-oxoheptanedioate. Succinyl-CoA + 2,3,4,5-Tetrahydrodipicolinate + H2O <=> CoA + N-Succinyl-2-L-amino-6-oxoheptanedioate (R04365, EC 2.3.1.117). Catalysed by 2,3,4,5-tetrahydropyridine-2,6-dicarboxylate N-succinyltransferase: dapD (SR894_02030).
6. N-Succinyl-2-L-amino-6-oxoheptanedioate => N-Succinyl-LL-2,6-diaminoheptanedioate. N-Succinyl-LL-2,6-diaminoheptanedioate + 2-Oxoglutarate <=> N-Succinyl-2-L-amino-6-oxoheptanedioate + L-Glutamate (R04475, EC 2.6.1.17). Catalysed by acetylornithine/N-succinyldiaminopimelate aminotransferase: SR894_14255; N-succinyldiaminopimelate aminotransferase: dapC (SR894_02040).
7. N-Succinyl-LL-2,6-diaminoheptanedioate => LL-2,6-Diaminoheptanedioate. N-Succinyl-LL-2,6-diaminoheptanedioate + H2O <=> Succinate + LL-2,6-Diaminoheptanedioate (R02734, EC 3.5.1.18). Catalysed by succinyl-diaminopimelate desuccinylase: dapE (SR894_02025).
8. LL-2,6-Diaminoheptanedioate <=> meso-2,6-Diaminoheptanedioate (R02735, EC 5.1.1.7). Catalysed by diaminopimelate epimerase: dapF (SR894_21415).
9. meso-2,6-Diaminoheptanedioate => L-Lysine. meso-2,6-Diaminoheptanedioate <=> L-Lysine + CO2 (R00451, EC 4.1.1.20). Catalysed by diaminopimelate decarboxylase: lysA (SR894_21420).

[Histidine biosynthesis, PRPP => histidine (module M00026, complete in this genome)]
1. 5-Phospho-alpha-D-ribose 1-diphosphate => 1-(5-Phospho-D-ribosyl)-ATP. 1-(5-Phospho-D-ribosyl)-ATP + Diphosphate <=> ATP + 5-Phospho-alpha-D-ribose 1-diphosphate (R01071, EC 2.4.2.17). Catalysed by ATP phosphoribosyltransferase: hisG (SR894_07380); ATP phosphoribosyltransferase regulatory subunit: SR894_07165.
2. 1-(5-Phospho-D-ribosyl)-ATP => Phosphoribosyl-AMP. 1-(5-Phospho-D-ribosyl)-ATP + H2O <=> Phosphoribosyl-AMP + Diphosphate (R04035, EC 3.6.1.31). Catalysed by phosphoribosyl-ATP pyrophosphohydrolase: SR894_16185.
3. Phosphoribosyl-AMP => 5-(5-Phospho-D-ribosylaminoformimino)-1-(5-phosphoribosyl)-imidazole-4-carboxamide. Phosphoribosyl-AMP + H2O <=> 5-(5-Phospho-D-ribosylaminoformimino)-1-(5-phosphoribosyl)-imidazole-4-carboxamide (R04037, EC 3.5.4.19). Catalysed by phosphoribosyl-AMP cyclohydrolase: hisI (SR894_10295).
4. 5-(5-Phospho-D-ribosylaminoformimino)-1-(5-phosphoribosyl)-imidazole-4-carboxamide <=> N-(5'-Phospho-D-1'-ribulosylformimino)-5-amino-1-(5''-phospho-D-ribosyl)-4-imidazolecarboxamide (R04640, EC 5.3.1.16). Catalysed by phosphoribosylformimino-5-aminoimidazole carboxamide ribotide isomerase: hisA (SR894_17105).
5. N-(5'-Phospho-D-1'-ribulosylformimino)-5-amino-1-(5''-phospho-D-ribosyl)-4-imidazolecarboxamide => D-erythro-1-(Imidazol-4-yl)glycerol 3-phosphate. N-(5'-Phospho-D-1'-ribulosylformimino)-5-amino-1-(5''-phospho-D-ribosyl)-4-imidazolecarboxamide + L-Glutamine <=> D-erythro-1-(Imidazol-4-yl)glycerol 3-phosphate + 1-(5'-Phosphoribosyl)-5-amino-4-imidazolecarboxamide + L-Glutamate (R04558, EC 4.3.2.10). Catalysed by imidazole glycerol-phosphate synthase subunit HisF: hisF (SR894_17110); imidazole glycerol-phosphate synthase subunit HisH: hisH (SR894_17100).
6. D-erythro-1-(Imidazol-4-yl)glycerol 3-phosphate => 3-(Imidazol-4-yl)-2-oxopropyl phosphate. D-erythro-1-(Imidazol-4-yl)glycerol 3-phosphate <=> 3-(Imidazol-4-yl)-2-oxopropyl phosphate + H2O (R03457, EC 4.2.1.19). Catalysed by imidazoleglycerol-phosphate dehydratase: hisB (SR894_17095).
7. 3-(Imidazol-4-yl)-2-oxopropyl phosphate => L-Histidinol phosphate. L-Histidinol phosphate + 2-Oxoglutarate <=> 3-(Imidazol-4-yl)-2-oxopropyl phosphate + L-Glutamate (R03243, EC 2.6.1.9). Catalysed by histidinol-phosphate aminotransferase: SR894_02805, hisC (SR894_17150).
8. L-Histidinol phosphate => L-Histidinol. L-Histidinol phosphate + H2O <=> L-Histidinol + Orthophosphate (R03013, EC 3.1.3.15). Catalysed by histidinol-phosphatase: SR894_06495, SR894_18920.
9. L-Histidinol => L-Histidinal. L-Histidinol + NAD+ <=> L-Histidinal + NADH + H+ (R03012, EC 1.1.1.23). Catalysed by histidinol dehydrogenase: hisD (SR894_07385).
10. L-Histidinal => L-Histidine. L-Histidinal + H2O + NAD+ <=> L-Histidine + NADH + H+ (R01163, EC 1.1.1.23). Catalysed by histidinol dehydrogenase: hisD.

[Shikimate pathway, phosphoenolpyruvate + erythrose-4P => chorismate (module M00022, complete in this genome)]
1. Phosphoenolpyruvate + D-Erythrose 4-phosphate => 2-Dehydro-3-deoxy-D-arabino-heptonate 7-phosphate. Phosphoenolpyruvate + D-Erythrose 4-phosphate + H2O <=> 2-Dehydro-3-deoxy-D-arabino-heptonate 7-phosphate + Orthophosphate (R01826, EC 2.5.1.54). Catalysed by 3-deoxy-7-phosphoheptulonate synthase: SR894_02175, SR894_07830.
2. 2-Dehydro-3-deoxy-D-arabino-heptonate 7-phosphate => 3-Dehydroquinate. 2-Dehydro-3-deoxy-D-arabino-heptonate 7-phosphate <=> 3-Dehydroquinate + Orthophosphate (R03083, EC 4.2.3.4). Catalysed by 3-dehydroquinate synthase: aroB (SR894_03035).
3. 3-Dehydroquinate => 3-Dehydroshikimate. 3-Dehydroquinate <=> 3-Dehydroshikimate + H2O (R03084, EC 4.2.1.10). Catalysed by 3-dehydroquinate dehydratase II: aroQ (SR894_21945).
4. 3-Dehydroshikimate => Shikimate. Shikimate + NADP+ <=> 3-Dehydroshikimate + NADPH + H+ (R02413, EC 1.1.1.25). Catalysed by shikimate dehydrogenase: aroE (SR894_02630).
5. Shikimate => Shikimate 3-phosphate. ATP + Shikimate <=> ADP + Shikimate 3-phosphate (R02412, EC 2.7.1.71). Catalysed by shikimate kinase: aroK (SR894_03030).
6. Shikimate 3-phosphate => 5-O-(1-Carboxyvinyl)-3-phosphoshikimate. Phosphoenolpyruvate + Shikimate 3-phosphate <=> Orthophosphate + 5-O-(1-Carboxyvinyl)-3-phosphoshikimate (R03460, EC 2.5.1.19). Catalysed by cyclohexadieny/prephenate dehydrogenase / 3-phosphoshikimate 1-carboxyvinyltransferase: SR894_11040.
7. 5-O-(1-Carboxyvinyl)-3-phosphoshikimate => Chorismate. 5-O-(1-Carboxyvinyl)-3-phosphoshikimate <=> Chorismate + Orthophosphate (R01714, EC 4.2.3.5). Catalysed by chorismate synthase: aroC (SR894_13020).

[Tryptophan biosynthesis, chorismate => tryptophan (module M00023, complete in this genome)]
1. Chorismate => Anthranilate. Chorismate + Ammonia <=> Anthranilate + Pyruvate + H2O (R00985, EC 4.1.3.27). Catalysed by anthranilate synthase component I: SR894_07945; anthranilate synthase component II: SR894_07940, SR894_12835. Alternatively: Chorismate + L-Glutamine <=> Anthranilate + Pyruvate + L-Glutamate (R00986, EC 4.1.3.27). Catalysed by anthranilate synthase component I: SR894_07945; anthranilate synthase component II: SR894_07940, SR894_12835.
2. Anthranilate => N-(5-Phospho-D-ribosyl)anthranilate. N-(5-Phospho-D-ribosyl)anthranilate + Diphosphate <=> Anthranilate + 5-Phospho-alpha-D-ribose 1-diphosphate (R01073, EC 2.4.2.18). Catalysed by anthranilate phosphoribosyltransferase: trpD (SR894_12830).
3. N-(5-Phospho-D-ribosyl)anthranilate <=> 1-(2-Carboxyphenylamino)-1-deoxy-D-ribulose 5-phosphate (R03509, EC 5.3.1.24). Catalysed by phosphoribosylanthranilate isomerase: SR894_09100.
4. 1-(2-Carboxyphenylamino)-1-deoxy-D-ribulose 5-phosphate => Indoleglycerol phosphate. 1-(2-Carboxyphenylamino)-1-deoxy-D-ribulose 5-phosphate <=> Indoleglycerol phosphate + CO2 + H2O (R03508, EC 4.1.1.48). Catalysed by indole-3-glycerol phosphate synthase: trpC (SR894_12825).
5. Indoleglycerol phosphate => L-Tryptophan. L-Serine + Indoleglycerol phosphate <=> L-Tryptophan + D-Glyceraldehyde 3-phosphate + H2O (R02722, EC 4.2.1.20). Catalysed by tryptophan synthase alpha chain: trpA (SR894_09110), trpA (SR894_13685); tryptophan synthase beta chain: trpB (SR894_09105), trpB (SR894_13690).

[Ornithine biosynthesis, glutamate => ornithine (module M00028, complete in this genome)]
1. L-Glutamate => N-Acetyl-L-glutamate. Acetyl-CoA + L-Glutamate <=> CoA + N-Acetyl-L-glutamate (R00259, EC 2.3.1.1). Catalysed by glutamate N-acetyltransferase / amino-acid N-acetyltransferase: argJ (SR894_07565); amino-acid N-acetyltransferase: argA (SR894_03260); N-acetylglutamate synthase: SR894_13635.
2. N-Acetyl-L-glutamate => N-Acetyl-L-glutamate 5-phosphate. ATP + N-Acetyl-L-glutamate <=> ADP + N-Acetyl-L-glutamate 5-phosphate (R02649, EC 2.7.2.8). Catalysed by acetylglutamate kinase: argB (SR894_01955).
3. N-Acetyl-L-glutamate 5-phosphate => N-Acetyl-L-glutamate 5-semialdehyde. N-Acetyl-L-glutamate 5-semialdehyde + Orthophosphate + NADP+ <=> N-Acetyl-L-glutamate 5-phosphate + NADPH + H+ (R03443, EC 1.2.1.38). Catalysed by N-acetyl-gamma-glutamyl-phosphate reductase: argC (SR894_22435).
4. N-Acetyl-L-glutamate 5-semialdehyde => N-Acetylornithine. N-Acetylornithine + 2-Oxoglutarate <=> N-Acetyl-L-glutamate 5-semialdehyde + L-Glutamate (R02283, EC 2.6.1.11). Catalysed by acetylornithine/N-succinyldiaminopimelate aminotransferase: SR894_14255.
5. N-Acetylornithine => L-Ornithine. N-Acetylornithine + H2O <=> Acetate + L-Ornithine (R00669, EC 3.5.1.16). Catalysed by acetylornithine deacetylase: argE (SR894_00915). Alternatively: N-Acetylornithine + L-Glutamate <=> L-Ornithine + N-Acetyl-L-glutamate (R02282, EC 2.3.1.35). Catalysed by glutamate N-acetyltransferase / amino-acid N-acetyltransferase: argJ.

[Glycolysis, core module involving three-carbon compounds (module M00002, complete in this genome)]
1. Glycerone phosphate <=> D-Glyceraldehyde 3-phosphate. D-Glyceraldehyde 3-phosphate <=> Glycerone phosphate (R01015, EC 5.3.1.1). Catalysed by triosephosphate isomerase (TIM): tpiA (SR894_01445).
2. D-Glyceraldehyde 3-phosphate <=> 3-Phospho-D-glyceroyl phosphate. D-Glyceraldehyde 3-phosphate + Orthophosphate + NAD+ <=> 3-Phospho-D-glyceroyl phosphate + NADH + H+ (R01061, EC 1.2.1.12). Catalysed by glyceraldehyde 3-phosphate dehydrogenase (phosphorylating): SR894_11250, gap (SR894_12060).
3. 3-Phospho-D-glyceroyl phosphate <=> 3-Phospho-D-glycerate. ATP + 3-Phospho-D-glycerate <=> ADP + 3-Phospho-D-glyceroyl phosphate (R01512, EC 2.7.2.3). Catalysed by phosphoglycerate kinase: SR894_22805.
4. 3-Phospho-D-glycerate <=> 2-Phospho-D-glycerate. 2-Phospho-D-glycerate <=> 3-Phospho-D-glycerate (R01518, EC 5.4.2.11, 5.4.2.12). Catalysed by 2,3-bisphosphoglycerate-dependent phosphoglycerate mutase: SR894_06690; 2,3-bisphosphoglycerate-independent phosphoglycerate mutase: gpmI (SR894_22705).
5. 2-Phospho-D-glycerate <=> Phosphoenolpyruvate. 2-Phospho-D-glycerate <=> Phosphoenolpyruvate + H2O (R00658, EC 4.2.1.11). Catalysed by enolase 1/2/3: eno (SR894_03060).
6. Phosphoenolpyruvate => Pyruvate. ATP + Pyruvate <=> ADP + Phosphoenolpyruvate (R00200, EC 2.7.1.40). Catalysed by pyruvate kinase: pyk (SR894_12065), pyk (SR894_15655).

[Threonine biosynthesis, aspartate => homoserine => threonine (module M00018, complete in this genome)]
1. L-Aspartate => 4-Phospho-L-aspartate. Reaction R00480 (SR894_03095), as in step 1 of module M00016.
2. 4-Phospho-L-aspartate => L-Aspartate 4-semialdehyde. Reaction R02291 (asd), as in step 2 of module M00016.
3. L-Aspartate 4-semialdehyde => L-Homoserine. L-Homoserine + NAD+ <=> L-Aspartate 4-semialdehyde + NADH + H+ (R01773, EC 1.1.1.3). Catalysed by homoserine dehydrogenase: SR894_01845. Alternatively: L-Homoserine + NADP+ <=> L-Aspartate 4-semialdehyde + NADPH + H+ (R01775, EC 1.1.1.3). Catalysed by homoserine dehydrogenase: SR894_01845.
4. L-Homoserine => O-Phospho-L-homoserine. ATP + L-Homoserine <=> ADP + O-Phospho-L-homoserine (R01771, EC 2.7.1.39). Catalysed by homoserine kinase type II: SR894_16470.
5. O-Phospho-L-homoserine => L-Threonine. O-Phospho-L-homoserine + H2O <=> L-Threonine + Orthophosphate (R01466, EC 4.2.3.1). Catalysed by threonine synthase: thrC (SR894_01850).

[Pentose phosphate pathway, non-oxidative phase, fructose-6P => ribose-5P (module M00007, complete in this genome)]
1. D-Fructose 6-phosphate + D-Glyceraldehyde 3-phosphate <=> D-Erythrose 4-phosphate + D-Xylulose 5-phosphate (R01067, EC 2.2.1.1). Catalysed by transketolase: SR894_14370, SR894_14375, tkt (SR894_14455), tkt (SR894_22825).
2. D-Erythrose 4-phosphate + D-Fructose 6-phosphate <=> Sedoheptulose 7-phosphate + D-Glyceraldehyde 3-phosphate. Sedoheptulose 7-phosphate + D-Glyceraldehyde 3-phosphate <=> D-Erythrose 4-phosphate + D-Fructose 6-phosphate (R08575, EC 2.2.1.2). Catalysed by transaldolase: tal (SR894_05250), tal (SR894_14450).
3. Sedoheptulose 7-phosphate + D-Glyceraldehyde 3-phosphate <=> D-Ribose 5-phosphate + D-Xylulose 5-phosphate (R01641, EC 2.2.1.1). Catalysed by transketolase: SR894_14370, SR894_14375, tkt.
4. D-Xylulose 5-phosphate <=> D-Ribulose 5-phosphate. D-Ribulose 5-phosphate <=> D-Xylulose 5-phosphate (R01529, EC 5.1.3.1). Catalysed by ribulose-phosphate 3-epimerase: rpe (SR894_12855).
5. D-Ribulose 5-phosphate <=> D-Ribose 5-phosphate. D-Ribose 5-phosphate <=> D-Ribulose 5-phosphate (R01056, EC 5.3.1.6). Catalysed by ribose 5-phosphate isomerase A: rpiA (SR894_22650); ribose 5-phosphate isomerase B: SR894_14445.

[Citrate cycle, first carbon oxidation, oxaloacetate => 2-oxoglutarate (module M00010, complete in this genome)]
1. Oxaloacetate + Acetyl-CoA => Citrate. Citrate + CoA <=> Acetyl-CoA + H2O + Oxaloacetate (R00351, EC 2.3.3.1, 2.3.3.5). Catalysed by citrate synthase: gltA (SR894_05350); 2-methylcitrate synthase: prpC (SR894_12740).
2. Citrate => Isocitrate. Citrate <=> cis-Aconitate + H2O (R01325, EC 4.2.1.3). Catalysed by aconitate hydratase 2 / 2-methylisocitrate dehydratase: acnB (SR894_09385); aconitate hydratase A / 2-methylisocitrate dehydratase: acnA (SR894_17235). Then: Isocitrate <=> cis-Aconitate + H2O (R01900, EC 4.2.1.3). Catalysed by aconitate hydratase 2 / 2-methylisocitrate dehydratase: acnB; aconitate hydratase A / 2-methylisocitrate dehydratase: acnA. Alternatively: Citrate <=> Isocitrate (R01324, EC 4.2.1.3). Catalysed by aconitate hydratase 2 / 2-methylisocitrate dehydratase: acnB; aconitate hydratase A / 2-methylisocitrate dehydratase: acnA.
3. Isocitrate => 2-Oxoglutarate. Isocitrate + NADP+ <=> Oxalosuccinate + NADPH + H+ (R01899, EC 1.1.1.42). Catalysed by isocitrate dehydrogenase: SR894_05590. Then: Oxalosuccinate <=> 2-Oxoglutarate + CO2 (R00268, EC 1.1.1.42). Catalysed by isocitrate dehydrogenase: SR894_05590. Alternatively: Isocitrate + NADP+ <=> 2-Oxoglutarate + CO2 + NADPH + H+ (R00267, EC 1.1.1.42). Catalysed by isocitrate dehydrogenase: SR894_05590. Alternatively: Isocitrate + NAD+ <=> 2-Oxoglutarate + CO2 + NADH + H+ (R00709, EC 1.1.1.41). Catalysed by isocitrate dehydrogenase (NAD+): SR894_15260.

[Serine biosynthesis, glycerate-3P => serine (module M00020, complete in this genome)]
1. 3-Phospho-D-glycerate <=> 3-Phosphonooxypyruvate. 3-Phospho-D-glycerate + NAD+ <=> 3-Phosphonooxypyruvate + NADH + H+ (R01513, EC 1.1.1.95). Catalysed by D-3-phosphoglycerate dehydrogenase / 2-oxoglutarate reductase: SR894_14005, serA (SR894_20735), SR894_21860.
2. 3-Phosphonooxypyruvate <=> O-Phospho-L-serine. O-Phospho-L-serine + 2-Oxoglutarate <=> 3-Phosphonooxypyruvate + L-Glutamate (R04173, EC 2.6.1.52). Catalysed by phosphoserine aminotransferase: serC (SR894_11050).
3. O-Phospho-L-serine => L-Serine. O-Phospho-L-serine + H2O <=> L-Serine + Orthophosphate (R00582, EC 3.1.3.3). Catalysed by phosphoserine phosphatase: serB (SR894_06995).

[Proline biosynthesis, glutamate => proline (module M00015, complete in this genome)]
1. L-Glutamate => L-Glutamyl 5-phosphate. ATP + L-Glutamate <=> ADP + L-Glutamyl 5-phosphate (R00239, EC 2.7.2.11). Catalysed by glutamate 5-kinase: proB (SR894_01035).
2. L-Glutamyl 5-phosphate => L-Glutamate 5-semialdehyde. L-Glutamate 5-semialdehyde + Orthophosphate + NADP+ <=> L-Glutamyl 5-phosphate + NADPH + H+ (R03313, EC 1.2.1.41). Catalysed by glutamate-5-semialdehyde dehydrogenase: SR894_11355.
3. L-Glutamate 5-semialdehyde => (S)-1-Pyrroline-5-carboxylate. L-Glutamate 5-semialdehyde <=> (S)-1-Pyrroline-5-carboxylate + H2O (R03314). Non-enzymatic.
4. (S)-1-Pyrroline-5-carboxylate => L-Proline. L-Proline + NADP+ <=> (S)-1-Pyrroline-5-carboxylate + NADPH + H+ (R01251, EC 1.5.1.2). Catalysed by pyrroline-5-carboxylate reductase: proC (SR894_01590).

[Arginine biosynthesis, ornithine => arginine (module M00844, complete in this genome)]
1. Carbamoyl phosphate + L-Ornithine => L-Citrulline. Carbamoyl phosphate + L-Ornithine <=> Orthophosphate + L-Citrulline (R01398, EC 2.1.3.3). Catalysed by ornithine carbamoyltransferase: argF (SR894_12645).
2. L-Citrulline + L-Aspartate => N-(L-Arginino)succinate. ATP + L-Citrulline + L-Aspartate <=> AMP + Diphosphate + N-(L-Arginino)succinate (R01954, EC 6.3.4.5). Catalysed by argininosuccinate synthase: SR894_11155.
3. N-(L-Arginino)succinate => L-Arginine + Fumarate. N-(L-Arginino)succinate <=> Fumarate + L-Arginine (R01086, EC 4.3.2.1). Catalysed by argininosuccinate lyase: argH (SR894_21430).

[Methionine biosynthesis, aspartate => homoserine => methionine (module M00017, partly present)]
1. L-Aspartate => 4-Phospho-L-aspartate. Reaction R00480 (SR894_03095), as in step 1 of module M00016.
2. 4-Phospho-L-aspartate => L-Aspartate 4-semialdehyde. Reaction R02291 (asd), as in step 2 of module M00016.
3. L-Aspartate 4-semialdehyde => L-Homoserine. Reaction R01773 (SR894_01845), as in step 3 of module M00018. Alternatively: Reaction R01775 (SR894_01845), as in step 3 of module M00018.
4. L-Homoserine => O-Succinyl-L-homoserine. Succinyl-CoA + L-Homoserine <=> CoA + O-Succinyl-L-homoserine (R01777, EC 2.3.1.46). Catalysed by homoserine O-acetyltransferase/O-succinyltransferase: SR894_01580, SR894_02915.
5. O-Succinyl-L-homoserine => L-Cystathionine. Reaction R03260. No gene is listed for this step.
6. From the product of step 3: L-Homoserine => O-Phospho-L-homoserine. Reaction R01771 (SR894_16470), as in step 4 of module M00018.
7. O-Phospho-L-homoserine => L-Cystathionine. Reaction R13363. No gene is listed for this step.
8. L-Cystathionine => L-Homocysteine. L-Cystathionine + H2O <=> L-Homocysteine + Ammonia + Pyruvate (R01286, EC 4.4.1.13). Catalysed by cysteine-S-conjugate beta-lyase: SR894_01695.
9. L-Homocysteine => L-Methionine. 5-Methyltetrahydrofolate + L-Homocysteine <=> Tetrahydrofolate + L-Methionine (R00946, EC 2.1.1.13). Catalysed by 5-methyltetrahydrofolate--homocysteine methyltransferase: metH (SR894_10265). Alternatively: 5-Methyltetrahydropteroyltri-L-glutamate + L-Homocysteine <=> Tetrahydropteroyltri-L-glutamate + L-Methionine (R04405, EC 2.1.1.14). Catalysed by 5-methyltetrahydropteroyltriglutamate--homocysteine methyltransferase: metE (SR894_16220).

[Phenylalanine biosynthesis, chorismate => phenylpyruvate => phenylalanine (module M00024, partly present)]
1. Chorismate <=> Prephenate (R01715, EC 5.4.99.5). Catalysed by chorismate mutase: aroQ (SR894_03760); chorismate mutase / prephenate dehydratase: pheA (SR894_11045).
2. Prephenate => Phenylpyruvate. Prephenate <=> Phenylpyruvate + H2O + CO2 (R01373, EC 4.2.1.51). Catalysed by chorismate mutase / prephenate dehydratase: pheA.
3. Phenylpyruvate => L-Phenylalanine. L-Phenylalanine + 2-Oxoglutarate <=> Phenylpyruvate + L-Glutamate (R00694, EC 2.6.1.1, 2.6.1.9). Catalysed by aspartate aminotransferase: SR894_09170; histidinol-phosphate aminotransferase: SR894_02805, hisC.

[Isoleucine biosynthesis, pyruvate => 2-oxobutanoate (module M00535, partly present)]
1. Pyruvate => (R)-2-Methylmalate. Reaction R07399. No gene is listed for this step.
2. (R)-2-Methylmalate => 2-Methylmaleate. (R)-2-Methylmalate <=> 2-Methylmaleate + H2O (R03896, EC 4.2.1.35). Catalysed by 3-isopropylmalate/(R)-2-methylmalate dehydratase large subunit: leuC (SR894_02420), leuC (SR894_09070); 3-isopropylmalate/(R)-2-methylmalate dehydratase small subunit: leuD (SR894_02425), leuD (SR894_09075).
3. 2-Methylmaleate => D-erythro-3-Methylmalate. 2-Methylmaleate + H2O <=> D-erythro-3-Methylmalate (R03898, EC 4.2.1.35). Catalysed by 3-isopropylmalate/(R)-2-methylmalate dehydratase large subunit: leuC; 3-isopropylmalate/(R)-2-methylmalate dehydratase small subunit: leuD.
4. D-erythro-3-Methylmalate => 2-Oxobutanoate. 2-Oxobutanoate + CO2 + NADH + H+ <=> D-erythro-3-Methylmalate + NAD+ (R00994, EC 1.1.1.85). Catalysed by 3-isopropylmalate dehydrogenase: leuB (SR894_09080).

[Cysteine biosynthesis, methionine => cysteine (module M00609, partly present)]
1. L-Methionine => S-Adenosyl-L-methionine. Orthophosphate + Diphosphate + S-Adenosyl-L-methionine <=> ATP + L-Methionine + H2O (R00177, EC 2.5.1.6). Catalysed by S-adenosylmethionine synthetase: metK (SR894_22830).
2. S-Adenosyl-L-methionine => S-Adenosyl-L-homocysteine. Reaction R10404. No gene is listed for this step.
3. S-Adenosyl-L-homocysteine => S-Ribosyl-L-homocysteine. S-Adenosyl-L-homocysteine + H2O <=> S-Ribosyl-L-homocysteine + Adenine (R00194, EC 3.2.2.9). Catalysed by adenosylhomocysteine nucleosidase: mtnN (SR894_10570).
4. S-Ribosyl-L-homocysteine => L-Homocysteine. S-Ribosyl-L-homocysteine <=> (S)-4,5-Dihydroxypentane-2,3-dione + L-Homocysteine (R01291, EC 4.4.1.21). Catalysed by S-ribosylhomocysteine lyase: SR894_15305.
5. L-Homocysteine => L-Cystathionine. Reaction R10305. No gene is listed for this step.
6. L-Cystathionine => L-Cysteine. Reaction R01001. No gene is listed for this step.

[Formaldehyde assimilation, ribulose monophosphate pathway (module M00345, partly present)]
1. D-Ribulose 5-phosphate + Formaldehyde <=> D-arabino-Hex-3-ulose 6-phosphate. Reaction R05338. No gene is listed for this step.
2. D-arabino-Hex-3-ulose 6-phosphate <=> D-Fructose 6-phosphate. Reaction R05339. No gene is listed for this step.
3. D-Fructose 6-phosphate <=> D-Fructose 1,6-bisphosphate. ATP + D-Fructose 6-phosphate <=> ADP + D-Fructose 1,6-bisphosphate (R00756, EC 2.7.1.11). Catalysed by ATP-dependent phosphofructokinase / diphosphate-dependent phosphofructokinase: SR894_11165.
4. D-Fructose 1,6-bisphosphate <=> D-Glyceraldehyde 3-phosphate. D-Fructose 1,6-bisphosphate <=> Glycerone phosphate + D-Glyceraldehyde 3-phosphate (R01068, EC 4.1.2.13). Catalysed by fructose-bisphosphate aldolase, class II: fba (SR894_22800); fructose-bisphosphate aldolase, class I: SR894_18245.

[Further reactions]
* N-Acetyl-L-citrulline => L-Citrulline. N-Acetyl-L-citrulline + H2O <=> Acetate + L-Citrulline (R09107, EC 3.5.1.16). Catalysed by acetylornithine deacetylase: argE.
* L-Threonine => 2-Oxobutanoate. L-Threonine <=> 2-Oxobutanoate + Ammonia (R00996, EC 4.3.1.19). Catalysed by threonine dehydratase: ilvA (SR894_22655).
* Prephenate => 3-(4-Hydroxyphenyl)pyruvate. Prephenate + NAD+ <=> 3-(4-Hydroxyphenyl)pyruvate + CO2 + NADH + H+ (R01728, EC 1.3.1.12). Catalysed by cyclohexadieny/prephenate dehydrogenase / 3-phosphoshikimate 1-carboxyvinyltransferase: SR894_11040.
* 3-(4-Hydroxyphenyl)pyruvate => L-Tyrosine. L-Tyrosine + 2-Oxoglutarate <=> 3-(4-Hydroxyphenyl)pyruvate + L-Glutamate (R00734, EC 2.6.1.1, 2.6.1.9). Catalysed by aspartate aminotransferase: SR894_09170; histidinol-phosphate aminotransferase: SR894_02805, hisC.
* L-Arogenate => L-Tyrosine. L-Arogenate + NAD+ <=> L-Tyrosine + CO2 + NADH + H+ (R00732, EC 1.3.1.43). Catalysed by cyclohexadieny/prephenate dehydrogenase / 3-phosphoshikimate 1-carboxyvinyltransferase: SR894_11040.
* L-Arogenate => L-Phenylalanine. L-Arogenate <=> L-Phenylalanine + H2O + CO2 (R00691, EC 4.2.1.51). Catalysed by chorismate mutase / prephenate dehydratase: pheA.
* L-Serine => O-Acetyl-L-serine. L-Serine + Acetyl-CoA <=> O-Acetyl-L-serine + CoA (R00586, EC 2.3.1.30). Catalysed by serine O-acetyltransferase: cysE (SR894_02710), epsC (SR894_22085).
* D-Ribose 5-phosphate => 5-Phospho-alpha-D-ribose 1-diphosphate. ATP + D-Ribose 5-phosphate <=> AMP + 5-Phospho-alpha-D-ribose 1-diphosphate (R01049, EC 2.7.6.1). Catalysed by ribose-phosphate pyrophosphokinase: SR894_13860.
* L-Aspartate 4-semialdehyde => L-2,4-Diaminobutanoate. L-Glutamate + L-Aspartate 4-semialdehyde <=> 2-Oxoglutarate + L-2,4-Diaminobutanoate (R06977, EC 2.6.1.76). Catalysed by diaminobutyrate-2-oxoglutarate transaminase: ectB (SR894_10330).
* 3-Methyl-2-oxobutanoic acid => alpha-Isopropylmalate. alpha-Isopropylmalate + CoA <=> Acetyl-CoA + 3-Methyl-2-oxobutanoic acid + H2O (R01213, EC 2.3.3.13). Catalysed by 2-isopropylmalate synthase: leuA (SR894_07035), SR894_15210.
* alpha-Isopropylmalate => (2R,3S)-3-Isopropylmalate. (2R,3S)-3-Isopropylmalate <=> alpha-Isopropylmalate (R10170, EC 4.2.1.33). Catalysed by 3-isopropylmalate/(R)-2-methylmalate dehydratase large subunit: leuC; 3-isopropylmalate/(R)-2-methylmalate dehydratase small subunit: leuD.
* (2R,3S)-3-Isopropylmalate => 4-Methyl-2-oxopentanoate. (2R,3S)-3-Isopropylmalate + NAD+ <=> 4-Methyl-2-oxopentanoate + CO2 + NADH + H+ (R10052, EC 1.1.1.85). Catalysed by 3-isopropylmalate dehydrogenase: leuB.
* L-Aspartate <=> Oxaloacetate. L-Aspartate + 2-Oxoglutarate <=> Oxaloacetate + L-Glutamate (R00355, EC 2.6.1.1). Catalysed by aspartate aminotransferase: SR894_09170.
* L-Glutamate => L-Glutamine. ATP + L-Glutamate + Ammonia <=> ADP + Orthophosphate + L-Glutamine (R00253, EC 6.3.1.2). Catalysed by glutamine synthetase: glnA (SR894_00835).
* L-Glutamine => L-Glutamate. 2 L-Glutamate + NADP+ <=> L-Glutamine + 2-Oxoglutarate + NADPH + H+ (R00114, EC 1.4.1.13). Catalysed by glutamate synthase (NADPH) large chain: gltB (SR894_03040); glutamate synthase (NADPH) small chain: SR894_03045.
* L-Threonine <=> Glycine. L-Threonine <=> Glycine + Acetaldehyde (R00751, EC 4.1.2.48). Catalysed by threonine aldolase: ltaE (SR894_04220), SR894_13325.
* Glycine <=> L-Serine. 5,10-Methylenetetrahydrofolate + Glycine + H2O <=> Tetrahydrofolate + L-Serine (R00945, EC 2.1.2.1). Catalysed by glycine hydroxymethyltransferase: glyA (SR894_05910), glyA (SR894_19145).
* L-Serine => Pyruvate. L-Serine <=> Pyruvate + Ammonia (R00220, EC 4.3.1.17, 4.3.1.19). Catalysed by L-serine dehydratase: SR894_15005, SR894_19115; threonine dehydratase: ilvA.
* 2-Oxoglutarate <=> L-Glutamate. L-Alanine + 2-Oxoglutarate <=> Pyruvate + L-Glutamate (R00258, EC 2.6.1.2). Catalysed by alanine-synthesizing transaminase: SR894_05695.
* (S)-1-Pyrroline-5-carboxylate => L-Proline. L-Proline + NAD+ <=> (S)-1-Pyrroline-5-carboxylate + NADH + H+ (R01248, EC 1.5.1.2). Catalysed by pyrroline-5-carboxylate reductase: proC.
* O-Acetyl-L-serine => S-Sulfo-L-cysteine. O-Acetyl-L-serine + Thiosulfate <=> S-Sulfo-L-cysteine + Acetate (R03132, EC 2.5.1.144). Catalysed by S-sulfo-L-cysteine synthase (O-acetyl-L-serine-dependent): cysM (SR894_07900).
* L-Histidinol => L-Histidine. L-Histidinol + 2 NAD+ + H2O <=> L-Histidine + 2 NADH + 2 H+ (R01158, EC 1.1.1.23). Catalysed by histidinol dehydrogenase: hisD.
* L-Leucine <=> 4-Methyl-2-oxopentanoate. L-Leucine + 2-Oxoglutarate <=> 4-Methyl-2-oxopentanoate + L-Glutamate (R01090, EC 2.6.1.42). Catalysed by branched-chain amino acid aminotransferase: SR894_02295, SR894_02800.

[Modules complete in this genome]
* Valine/isoleucine biosynthesis, pyruvate => valine / 2-oxobutanoate => isoleucine (M00019)
* Serine biosynthesis, glycerate-3P => serine (M00020)
* Shikimate pathway, phosphoenolpyruvate + erythrose-4P => chorismate (M00022)
* Tryptophan biosynthesis, chorismate => tryptophan (M00023)
* Histidine biosynthesis, PRPP => histidine (M00026)
* Ornithine biosynthesis, glutamate => ornithine (M00028)
* Ectoine biosynthesis, aspartate => ectoine (M00033)
* Citrate cycle, first carbon oxidation, oxaloacetate => 2-oxoglutarate (M00010)
* Glycolysis, core module involving three-carbon compounds (M00002)
* PRPP biosynthesis, ribose-5P => PRPP (M00005)
* Pentose phosphate pathway, non-oxidative phase, fructose-6P => ribose-5P (M00007)
* Proline biosynthesis, glutamate => proline (M00015)
* Lysine biosynthesis, succinyl-DAP pathway, aspartate => lysine (M00016)
* Threonine biosynthesis, aspartate => homoserine => threonine (M00018)
* Isoleucine biosynthesis, threonine => 2-oxobutanoate => isoleucine (M00570)
* Leucine biosynthesis, 2-oxoisovalerate => 2-oxoisocaproate (M00432)
* Arginine biosynthesis, ornithine => arginine (M00844)
